blankName (emilpaulitz/PCM): Citrate cycle (TCA cycle)
Organism: Synechocystis sp. PCC 6803
8 reactions and 8 genes.

- Fumarate + H2O <-> (S)-Malate in the cytosol. fumarase (EC 4.2.1.2), encoded by slr0018.
- (S)-Malate + NAD+ <-> H+ + NADH + Oxaloacetate in the cytosol. malate dehydrogenase (EC 1.1.1.37), encoded by sll0891.
- Acetyl-CoA + H2O + Oxaloacetate -> Citrate + CoA + H+ in the cytosol. citrate synthase (EC 2.3.3.1), encoded by sll0401.
- Citrate <-> cis-Aconitate + H2O in the cytosol. aconitase I (EC 4.2.1.3), encoded by slr0665.
- cis-Aconitate + H2O <-> Isocitrate in the cytosol. aconitase II (EC 4.2.1.3), encoded by slr0665.
- Isocitrate + NADP+ -> 2-Oxoglutarate + CO2 + NADPH in the cytosol. isocitrate dehydrogenase (NADP) (EC 1.1.1.42), encoded by slr1289.
- 2-Oxoglutarate + H+ -> CO2 + Succinate semialdehyde in the cytosol. 2-Oxoglutarate carboxylyase (EC 4.1.1.71), encoded by sll1981.
- ATP + CoA + Succinate <-> ADP + Orthophosphate + Succinyl-CoA in the cytosol. succinyl-CoA synthetase (ADP-forming) (EC 6.2.1.5), encoded by sll1023 and sll1557.

Genes: slr0665, sll1981, sll0401, slr0018, slr1289, sll0891, sll1023, sll1557